Cardiolipin Biosynthesis CL(13:0/15:0/i-17:0/a-25:0) (SMP0194914)

Organism: Homo sapiens
Category: Metabolite Pathway / Metabolic

Summary
Cardiolipin (CL) is an important component of the inner mitochondrial membrane where it constitutes about 20% of the total lipid composition. It is essential for the optimal function of numerous enzymes that are involved in mitochondrial energy metabolism (Wikipedia). Cardiolipin biosynthesis occurs mainly in the mitochondria, but there also exists an alternative synthesis route for CDP-diacylglycerol that takes place in the endoplasmic reticulum. This second route may supplement this pathway. All membrane-localized enzymes are coloured dark green in the image. First, dihydroxyacetone phosphate (or glycerone phosphate) from glycolysis is used by the cytosolic enzyme glycerol-3-phosphate dehydrogenase [NAD(+)] to synthesize sn-glycerol 3-phosphate. Second, the mitochondrial outer membrane enzyme glycerol-3-phosphate acyltransferase esterifies an acyl-group to the sn-1 position of sn-glycerol 3-phosphate to form 1-acyl-sn-glycerol 3-phosphate (lysophosphatidic acid or LPA). Third, the enzyme 1-acyl-sn-glycerol-3-phosphate acyltransferase converts LPA into phosphatidic acid (PA or 1,2-diacyl-sn-glycerol 3-phosphate) by esterifying an acyl-group to the sn-2 position of the glycerol backbone. PA is then transferred to the inner mitochondrial membrane to continue cardiolipin synthesis. Fourth, magnesium-dependent phosphatidate cytidylyltransferase catalyzes the conversion of PA into CDP-diacylglycerol. Fifth, CDP-diacylglycerol--glycerol-3-phosphate 3-phosphatidyltransferase synthesizes phosphatidylglycerophosphate (PGP). Sixth, phosphatidylglycerophosphatase and protein-tyrosine phosphatase dephosphorylates PGP to form phosphatidylglycerol (PG). Last, cardiolipin synthase catalyzes the synthesis of cardiolipin by transferring a phosphatidyl group from a second CDP-diacylglycerol to PG. It requires a divalent metal cation cofactor.

Reactions among these elements
1. Dihydroxyacetone phosphate + NADH => Glycerol 3-phosphate + NAD; catalysed by Glycerol-3-phosphate dehydrogenase [NAD(+)], cytoplasmic (GPD1)

Proteins
Glycerol-3-phosphate dehydrogenase [NAD(+)], cytoplasmic (GPD1, P21695); 1-Acyl-sn-glycerol-3-phosphate acyltransferase epsilon (AGPAT5, Q9NUQ2); Phosphatidate cytidylyltransferase 2 (CDS2, O95674); CDP-diacylglycerol--glycerol-3-phosphate 3-phosphatidyltransferase, mitochondrial (PGS1, Q32NB8); Phosphatidylglycerophosphatase and protein-tyrosine phosphatase 1 (PTPMT1, Q8WUK0); Cardiolipin synthase (CRLS1, Q9UJA2); Glycerol-3-phosphate acyltransferase

Genes in the diagram
GPAM

Metabolites
CDP-DG(i-17:0/a-25:0); Coenzyme A; Cytidine monophosphate; Cytidine triphosphate; Dihydroxyacetone phosphate; Glycerol 3-phosphate; Hydrogen Ion; NAD; NADH; Pentadecanoyl-CoA; PG(16:0/16:0); Phosphate; Pyrophosphate; Tridecanoyl-CoA; Water

References
PMID 16678169, PMID 21173190, PMID 22409430, PMID 18238778, PMID 16460752, PMID 24549054, PMID 7772607, PMID 14702039, PMID 17974005